SRR9275041.asm1 (Gibbons-Lab/2021_microbiome_course_data): Nucleotide Salvage Pathway
Organism: an organism or community that the file does not name
82 reactions and 45 genes.
The model file names no subsystems; reactions are grouped by the subsystem or pathway that their identifiers have in BiGG, VMH, KEGG or MetaCyc, so a group may be only a fragment of its pathway.

- Adenine + H2O + H+ -> Hypoxanthine + Ammonium in the cytosol. Adenine deaminase (EC 3.5.4.2), encoded by k141_40_47. Rhea 23688, 23689; KEGG R01244; MetaNetX MNXR95443.
- Hypoxanthine + 5-Phospho-alpha-D-ribose 1-diphosphate -> IMP + Diphosphate in the cytosol. Hypoxanthine phosphoribosyltransferase (Hypoxanthine) (EC 2.4.2.8), encoded by k141_28_34. Rhea 17973, 17974; KEGG R01132; MetaNetX MNXR100752.
- Deoxyinosine + Phosphate <-> 2-Deoxy-D-ribose 1-phosphate + Hypoxanthine in the cytosol. Purine-nucleoside phosphorylase (Deoxyinosine) (EC 2.4.2.1, 2.4.2.4), no gene assigned. Rhea 27750, 27751; KEGG R02748; MetaNetX MNXR103348.
- Phosphate + Thymidine <-> 2-Deoxy-D-ribose 1-phosphate + Thymine in the cytosol. Thymidine phosphorylase (EC 2.4.2.2, 2.4.2.4), no gene assigned. Rhea 16037, 16038; KEGG R01570; MetaNetX MNXR104887.
- AMP + ATP <-> 2 ADP in the cytosol. Adenylate kinase (EC 2.7.4.3), encoded by k141_61_83. Rhea 12973, 12974; KEGG R00127; MetaNetX MNXR95450.
- AMP + GTP <-> ADP + GDP in the cytosol. Adentylate kinase (GTP) (EC 2.7.4.10, 2.7.4.4), encoded by k141_61_83. Rhea 29863, 29864; MetaNetX MNXR95452.
- ATP -> CAMP + Diphosphate in the cytosol. Adenylate cyclase (EC 4.6.1.1), encoded by k141_26_4. Rhea 15389, 15390; KEGG R00089; MetaNetX MNXR95444.
- CAMP + H2O -> AMP + H+ in the cytosol. 3',5'-cyclic-nucleotide phosphodiesterase (EC 3.1.4.17, 3.1.4.53), no gene assigned. Rhea 25277, 25278; KEGG R00191; MetaNetX MNXR95886.
- Adenosine + ATP -> ADP + AMP + H+ in the cytosol. Adenosine kinase (EC 2.7.1.20, 2.7.1.74), encoded by k141_61_83. Rhea 20824, 20825; KEGG R00185; MetaNetX MNXR95456.
- ADPribose + H2O -> AMP + 2 H+ + Alpha-D-Ribose 5-phosphate in the cytosol. ADPribose diphosphatase (EC 3.6.1.13), encoded by k141_18_28 or k141_21_59. MetaNetX MNXR95480.
- Adenine + 5-Phospho-alpha-D-ribose 1-diphosphate -> AMP + Diphosphate in the cytosol. Adenine phosphoribosyltransferase (EC 2.4.2.7, 2.4.2.8), encoded by k141_28_34 or k141_50_64. Rhea 16609, 16610; KEGG R00190; MetaNetX MNXR95482.
- 2 ATP + H+ -> P1,P4-Bis(5'-adenosyl) tetraphosphate + Diphosphate in the cytosol. Ap4A synthetase (EC 2.7.7), encoded by k141_28_5. Rhea 34935, 34936; MetaNetX MNXR95858.
- P1,P4-Bis(5'-adenosyl) tetraphosphate + H2O -> 2 ADP + 2 H+ in the cytosol. Ap4A hydrolase (EC 3.6.1.41), no gene assigned. Rhea 24252, 24253; KEGG R00125; MetaNetX MNXR95856.
- ATP + H2O + H+ -> ITP + Ammonium in the cytosol. ATP amine hydrolysis (spontaneous) (EC 3.5.4.17, 3.5.4.18), spontaneous (no gene). Rhea 13037, 13038; KEGG R00088; MetaNetX MNXR96130.
- AMP + ITP <-> ADP + IDP in the cytosol. Adentylate kinase (ITP), encoded by k141_61_83. Rhea 29867, 29868; MetaNetX MNXR95453.
- H2O + ITP -> H+ + IMP + Diphosphate in the cytosol. Nucleoside triphosphate pyrophosphorylase (itp) (EC 3.6.1.-, 3.6.1.8, 3.6.1.9), encoded by k141_23_159 or k141_6_3. Rhea 29399, 29400; KEGG R00720; MetaNetX MNXR102056.
- Cytosine + H2O + H+ -> Ammonium + Uracil in the cytosol. Cytosine deaminase (EC 3.5.4.1), encoded by k141_43_120 or k141_47_46. Rhea 20605, 20606; KEGG R00974; MetaNetX MNXR96927.
- 5,6-dihydrouracil + NAD+ <-> H+ + NADH + Uracil in the cytosol. Dihydrouracil dehydrogenase (NAD) (EC 1.3.1.1), encoded by k141_45_114. Rhea 20189, 20190; KEGG R00977; MetaNetX MNXR97816.
- Phosphate + Uridine <-> Alpha-D-Ribose 1-phosphate + Uracil in the cytosol. Pyrimidine-nucleoside phosphorylase (uracil) (EC 2.4.2.2, 2.4.2.3), no gene assigned. Rhea 24388, 24389; KEGG R01876; MetaNetX MNXR103377.
- 5-Phospho-alpha-D-ribose 1-diphosphate + Uracil -> Diphosphate + UMP in the cytosol. Uracil phosphoribosyltransferase (EC 2.4.2.9), encoded by k141_3_27. Rhea 13017, 13018; KEGG R00966; MetaNetX MNXR105142.
- ATP + UMP <-> ADP + UDP in the cytosol. UMP kinase (EC 2.7.4.14, 2.7.4.22, 2.7.4.4), encoded by k141_23_17 or k141_50_72 or (k141_23_17 and k141_50_72). Rhea 24400, 24401; KEGG R00158; MetaNetX MNXR105118.
- ATP + CMP <-> ADP + CDP in the cytosol. Cytidylate kinase (CMP) (EC 2.7.4.14, 2.7.4.25), encoded by k141_50_72. Rhea 11600, 11601; KEGG R00512; MetaNetX MNXR97047.
- ATP + CDP <-> ADP + CTP in the cytosol. Nucleoside-diphosphate kinase (ATP:CDP) (EC 2.7.4.6), encoded by k141_61_83. Rhea 25237, 25238; KEGG R00570; MetaNetX MNXR101936.
- CTP + H2O -> CDP + H+ + Phosphate in the cytosol. Nucleoside-triphosphatase (CTP) (EC 3.6.1.15, 3.6.1.5), encoded by k141_6_2. Rhea 29387, 29388; KEGG R00569; MetaNetX MNXR102045.
- CDP + H+ + Phosphoenolpyruvate -> CTP + Pyruvate in the cytosol. Pyruvate kinase(4) (EC 2.7.1.40), encoded by k141_21_58. KEGG R00572; MetaNetX MNXR103373.
- CTP + H2O -> CMP + H+ + Diphosphate in the cytosol. Nucleoside triphosphate pyrophosphorylase (ctp) (EC 3.6.1.65, 3.6.1.8, 3.6.1.9), encoded by k141_40_52 or k141_7_8. Rhea 27762, 27763; KEGG R00515; MetaNetX MNXR102053.
- CTP + Reduced thioredoxin -> DCTP + H2O + Oxidized thioredoxin in the cytosol. Ribonucleoside triphosphate reductase  CTP (EC 1.17.4.2), encoded by k141_13_14 or k141_43_196 or (k141_43_195 and k141_43_196). KEGG R02022; MetaNetX MNXR104076.
- DCTP + H2O + H+ -> DUTP + Ammonium in the cytosol. DCTP deaminase (EC 3.5.4.13), encoded by k141_47_42. Rhea 22680, 22681; KEGG R02325; MetaNetX MNXR97201.
- DUTP + H2O -> DUMP + H+ + Diphosphate in the cytosol. DUTP diphosphatase (EC 3.6.1.-, 3.6.1.23, 3.6.1.9), encoded by k141_23_159 or k141_40_140 or k141_6_3. Rhea 10248, 10249; KEGG R02100; MetaNetX MNXR97822.
- DUMP + 5,10-Methylenetetrahydrofolate -> 7,8-Dihydrofolate + DTMP in the cytosol. Thymidylate synthase (EC 2.1.1.45), encoded by k141_28_17. Rhea 12104, 12105; KEGG R02101; MetaNetX MNXR104889.
- ATP + DTMP <-> ADP + DTDP in the cytosol. DTMP kinase (EC 2.7.4.12, 2.7.4.13, 2.7.4.9), encoded by k141_45_51. Rhea 13517, 13518; KEGG R02094; MetaNetX MNXR97804.
- ATP + DTDP <-> ADP + DTTP in the cytosol. Nucleoside-diphosphate kinase (ATP:dTDP) (EC 2.7.4.6), encoded by k141_61_83. Rhea 27682, 27683; KEGG R02093; MetaNetX MNXR101937.
- ATP + DUMP <-> ADP + DUDP in the cytosol. Uridylate kinase (dUMP) (EC 2.7.4.13, 2.7.4.4, 2.7.4.9), encoded by k141_23_17 or k141_45_51 or k141_50_72. Rhea 30655, 30656; KEGG R02098; MetaNetX MNXR105160.
- ATP + DUDP <-> ADP + DUTP in the cytosol. Nucleoside-diphosphate kinase (ATP:dUDP) (EC 2.7.4.6), encoded by k141_61_83. Rhea 28582, 28583; KEGG R02331; MetaNetX MNXR101938.
- ATP + DCDP <-> ADP + DCTP in the cytosol. Nucleoside-diphosphate kinase (ATP:dCDP) (EC 2.7.4.6), encoded by k141_61_83. Rhea 27678, 27679; KEGG R02326; MetaNetX MNXR101939.
- DCTP + H2O -> DCMP + H+ + Diphosphate in the cytosol. Nucleoside triphosphate pyrophosphorylase (dctp) (EC 3.6.1.12, 3.6.1.65, 3.6.1.9), encoded by k141_40_52 or k141_7_8. Rhea 22636, 22637; KEGG R01668; MetaNetX MNXR97203.
- ATP + DCMP <-> ADP + DCDP in the cytosol. Cytidylate kinase (dCMP) (EC 2.7.4.13, 2.7.4.14, 2.7.4.25), encoded by k141_50_72. Rhea 25094, 25095; KEGG R01665; MetaNetX MNXR97053.
- CTP + Flavodoxin (reduced) - obsolete -> DCTP + Flavodoxin (oxidized) - obsolete + H2O in the cytosol. Ribonucleoside-triphosphate reductase (CTP) (flavodoxin), encoded by k141_43_196 or (k141_43_195 and k141_43_196). MetaNetX MNXR104077.
- CDP + Reduced thioredoxin -> DCDP + H2O + Oxidized thioredoxin in the cytosol. Ribonucleoside-diphosphate reductase (CDP) (EC 1.17.4.1), encoded by k141_13_14 or k141_47_26 or (k141_13_14 and k141_47_26) or (k141_47_26 and k141_47_28) or (k141_47_25 and k141_47_26 and k141_47_28). KEGG R02024; MetaNetX MNXR104064.
- CDP + Glutaredoxin (reduced) -> DCDP + Glutaredoxin (oxidized) + H2O in the cytosol. Ribonucleoside-diphosphate reductase (CDP) (glutaredoxin), encoded by k141_47_26 and k141_47_28. MetaNetX MNXR104065.
- ATP + DAMP <-> ADP + DADP in the cytosol. Deoxyadenylate kinase (EC 2.7.4.11, 2.7.4.13, 2.7.4.3), encoded by k141_61_83. Rhea 23100, 23101; KEGG R01547; MetaNetX MNXR96117.
- ATP + DADP <-> ADP + DATP in the cytosol. Nucleoside-diphosphate kinase (ATP:dADP) (EC 2.7.4.6), encoded by k141_61_83. Rhea 27674, 27675; KEGG R01137; MetaNetX MNXR101940.
- DATP + H2O + H+ -> DITP(4-) + Ammonium in the cytosol. DATP amine hydrolysis (spontaneous), spontaneous (no gene). MetaNetX MNXR97174.
- DITP(4-) + H2O -> DIMP C10H12N4O7P + H+ + Diphosphate in the cytosol. Nucleoside triphosphate pyrophosphorylase (ditp) (EC 3.6.1.-, 3.6.1.66), encoded by k141_23_159 or k141_6_3. Rhea 28342, 28343; KEGG R03531; MetaNetX MNXR102050.
- DIMP C10H12N4O7P + H2O -> Deoxyinosine + Phosphate in the cytosol. 5'-nucleotidase (dIMP), no gene assigned. Rhea 29383, 29384; MetaNetX MNXR102031.
- 2 GTP -> Cyclic diguanosine monophosphate + 2 Diphosphate in the cytosol. Diguanylate cyclase, encoded by k141_19_33 or k141_19_34 or k141_43_100 or k141_43_94. MetaNetX MNXR97353.
- GTP + 2 H2O -> GMP + 2 H+ + 2 Phosphate in the cytosol. GTP diphosphohydrolase (EC 3.6.1.5), encoded by k141_40_141. MetaNetX MNXR100458.
- ATP + GMP <-> ADP + GDP in the cytosol. Guanylate kinase (GMP:ATP) (EC 2.7.4.8), encoded by k141_43_60. Rhea 20780, 20781; KEGG R00332; MetaNetX MNXR100144.
- GTP + H2O + H+ -> Ammonium + XTP in the cytosol. GTP amine hydrolysis (spontaneous), spontaneous (no gene). MetaNetX MNXR100459.
- H2O + XTP -> H+ + Diphosphate + Xanthosine 5'-phosphate in the cytosol. Nucleoside triphosphate pyrophosphorylase (xtp) (EC 3.6.1.-, 3.6.1.66), encoded by k141_23_159 or k141_6_3. Rhea 28610, 28611; KEGG R02720; MetaNetX MNXR102051.
- Guanine + H2O + H+ -> Ammonium + Xanthine in the cytosol. Guanine deaminase (EC 3.5.4.3), encoded by k141_47_46. Rhea 14665, 14666; KEGG R01676; MetaNetX MNXR100464.
- 5-Phospho-alpha-D-ribose 1-diphosphate + Xanthine -> Diphosphate + Xanthosine 5'-phosphate in the cytosol. Xanthine phosphoribosyltransferase (EC 2.4.2.22, 2.4.2.8), encoded by k141_28_34 or k141_30_12. Rhea 10800, 10801; KEGG R02142; MetaNetX MNXR105243.
- Guanine + 5-Phospho-alpha-D-ribose 1-diphosphate -> GMP + Diphosphate in the cytosol. Guanine phosphoribosyltransferase (EC 2.4.2.22, 2.4.2.7, 2.4.2.8), encoded by k141_28_34 or k141_50_64. Rhea 25424, 25425; KEGG R01229; MetaNetX MNXR100409.
- H2O + Inosine -> Hypoxanthine + D-Ribose in the cytosol. Inosine hydrolase (EC 3.2.2.1, 3.2.2.2, 3.2.2.8), encoded by k141_19_25 or k141_43_30. Rhea 16657, 16658; KEGG R01770; MetaNetX MNXR100844.
- 5-Phosphoguanylyl(3->5)guanosine + H2O -> 2 GMP + H+ in the cytosol. Linear diguanylate phosphodiesterase, no gene assigned. MetaNetX MNXR101036.
- ATP + GDP <-> ADP + GTP in the cytosol. Nucleoside-diphosphate kinase (ATP:GDP) (EC 2.7.4.6), encoded by k141_61_83. Rhea 27686, 27687; KEGG R00330; MetaNetX MNXR96119.
- ATP + UDP <-> ADP + UTP in the cytosol. Nucleoside-diphosphate kinase (ATP:UDP) (EC 2.7.4.6), encoded by k141_61_83. Rhea 25098, 25099; KEGG R00156; MetaNetX MNXR101935.
- H2O + UTP -> H+ + Diphosphate + UMP in the cytosol. Nucleoside triphosphate pyrophosphorylase (utp) (EC 3.6.1.8, 3.6.1.9), encoded by k141_23_159 or k141_6_3. Rhea 29395, 29396; KEGG R00662; MetaNetX MNXR102055.
- Reduced thioredoxin + UTP -> DUTP + H2O + Oxidized thioredoxin in the cytosol. Ribonucleoside triphosphate reductase  UTP (EC 1.17.4.2), encoded by k141_13_14 or k141_43_196 or (k141_43_195 and k141_43_196). KEGG R02023; MetaNetX MNXR104079.
- Flavodoxin (reduced) - obsolete + UTP -> DUTP + Flavodoxin (oxidized) - obsolete + H2O in the cytosol. Ribonucleoside-triphosphate reductase (UTP) (flavodoxin), encoded by k141_43_196 or (k141_43_195 and k141_43_196). MetaNetX MNXR104080.
- ATP + H+ + Nicotinate D-ribonucleotide <-> Deamino-NAD+ + Diphosphate in the cytosol. Nicotinate-nucleotide adenylyltransferase (EC 2.7.7.1, 2.7.7.18), encoded by k141_21_17. Rhea 22860, 22861; KEGG R03005; MetaNetX MNXR101978.
- GTP + H2O -> GDP + H+ + Phosphate in the cytosol. Nucleoside-triphosphatase (GTP) (EC 3.6.1.15, 3.6.1.5, 3.6.5.1, 3.6.5.2, 3.6.5.3, 3.6.5.4, 3.6.5.5, 3.6.5.6), encoded by k141_40_16 or k141_61_99 or k141_63_76 or (k141_63_76 and k141_63_77). Rhea 19669, 19670; KEGG R00335; MetaNetX MNXR102043.
- GTP + H2O -> GMP + H+ + Diphosphate in the cytosol. Nucleoside triphosphate pyrophosphorylase (gtp) (EC 3.6.1.-, 3.6.1.8, 3.6.1.9), encoded by k141_23_159 or k141_47_26 or k141_6_3 or k141_7_8. Rhea 29391, 29392; KEGG R00426; MetaNetX MNXR102052.
- GTP + H2O -> Guanosine + Inorganic triphosphate in the cytosol. Nucleoside triphosphate tripolyhydrolase, encoded by k141_63_23. Rhea 30559, 30560; MetaNetX MNXR102058.
- H+ + Phosphoenolpyruvate + UDP -> Pyruvate + UTP in the cytosol. Pyruvate kinase(2) (EC 2.7.1.40), encoded by k141_21_58. KEGG R00659; MetaNetX MNXR103372.
- GDP + H+ + Phosphoenolpyruvate -> GTP + Pyruvate in the cytosol. Pyruvate kinase(3) (EC 2.7.1.40), encoded by k141_21_58. Rhea 30295, 30296; KEGG R00430; MetaNetX MNXR100460.
- ADP + Reduced thioredoxin -> DADP + H2O + Oxidized thioredoxin in the cytosol. Ribonucleoside-diphosphate reductase (ADP) (EC 1.17.4.1), encoded by k141_13_14 or k141_47_26 or (k141_13_14 and k141_47_26) or (k141_47_26 and k141_47_28) or (k141_47_25 and k141_47_26 and k141_47_28). KEGG R02017; MetaNetX MNXR104060.
- ADP + Glutaredoxin (reduced) -> DADP + Glutaredoxin (oxidized) + H2O in the cytosol. Ribonucleoside-diphosphate reductase (ADP) (glutaredoxin), encoded by k141_47_26 and k141_47_28. MetaNetX MNXR104061.
- GDP + Reduced thioredoxin -> DGDP + H2O + Oxidized thioredoxin in the cytosol. Ribonucleoside-diphosphate reductase (GDP) (EC 1.17.4.1), encoded by k141_13_14 or k141_47_26 or (k141_13_14 and k141_47_26) or (k141_47_26 and k141_47_28) or (k141_47_25 and k141_47_26 and k141_47_28). KEGG R02019; MetaNetX MNXR104062.
- ATP + DGMP <-> ADP + DGDP in the cytosol. Deoxyguanylate kinase (dGMP:ATP) (EC 2.7.4.12, 2.7.4.13, 2.7.4.8), encoded by k141_43_60. Rhea 12697, 12698; KEGG R02090; MetaNetX MNXR97320.
- ATP + DGDP <-> ADP + DGTP in the cytosol. Nucleoside-diphosphate kinase (ATP:dGDP) (EC 2.7.4.6), encoded by k141_61_83. Rhea 27690, 27691; KEGG R01857; MetaNetX MNXR96118.
- DGTP + H2O -> DGMP + H+ + Diphosphate in the cytosol. Nucleoside triphosphate pyrophosphorylase (dgtp) (EC 3.6.1.-, 3.6.1.19, 3.6.1.9), encoded by k141_23_159 or k141_6_3 or k141_7_8. Rhea 28362, 28363; KEGG R01855; MetaNetX MNXR102049.
- DGTP + H2O -> Deoxyguanosine + Inorganic triphosphate in the cytosol. Nucleoside triphosphate tripolyhydrolase (EC 3.1.5.1), encoded by k141_63_23. Rhea 15193, 15194; KEGG R01856; MetaNetX MNXR102057.
- GDP + Glutaredoxin (reduced) -> DGDP + Glutaredoxin (oxidized) + H2O in the cytosol. Ribonucleoside-diphosphate reductase (GDP) (glutaredoxin), encoded by k141_47_26 and k141_47_28. MetaNetX MNXR104063.
- Reduced thioredoxin + UDP -> DUDP + H2O + Oxidized thioredoxin in the cytosol. Ribonucleoside-diphosphate reductase (UDP) (EC 1.17.4.1), encoded by k141_13_14 or k141_47_26 or (k141_13_14 and k141_47_26) or (k141_47_26 and k141_47_28) or (k141_47_25 and k141_47_26 and k141_47_28). KEGG R02018; MetaNetX MNXR104066.
- Glutaredoxin (reduced) + UDP -> DUDP + Glutaredoxin (oxidized) + H2O in the cytosol. Ribonucleoside-diphosphate reductase (UDP) (glutaredoxin), encoded by k141_47_26 and k141_47_28. MetaNetX MNXR104067.
- ATP + Reduced thioredoxin -> DATP + H2O + Oxidized thioredoxin in the cytosol. Ribonucleoside triphosphate reductase  ATP (EC 1.17.4.2), encoded by k141_13_14 or k141_43_196 or (k141_43_195 and k141_43_196). KEGG R02014; MetaNetX MNXR104070.
- ATP + Flavodoxin (reduced) - obsolete -> DATP + Flavodoxin (oxidized) - obsolete + H2O in the cytosol. Ribonucleoside-triphosphate reductase (ATP) (flavodoxin), encoded by k141_43_196 or (k141_43_195 and k141_43_196). MetaNetX MNXR104071.
- GTP + Reduced thioredoxin -> DGTP + H2O + Oxidized thioredoxin in the cytosol. Ribonucleoside triphosphate reductase  GTP (EC 1.17.4.2), encoded by k141_13_14 or k141_43_196 or (k141_43_195 and k141_43_196). KEGG R02020; MetaNetX MNXR104073.
- Flavodoxin (reduced) - obsolete + GTP -> DGTP + Flavodoxin (oxidized) - obsolete + H2O in the cytosol. Ribonucleoside-triphosphate reductase (GTP) (flavodoxin), encoded by k141_43_196 or (k141_43_195 and k141_43_196). MetaNetX MNXR104074.
- ATP + Thymidine -> ADP + DTMP + H+ in the cytosol. Thymidine kinase (ATP:thymidine) (EC 2.7.1.145, 2.7.1.21), encoded by k141_45_51. Rhea 19129, 19130; KEGG R01567; MetaNetX MNXR104885.
- H2O + Xanthosine -> D-Ribose + Xanthine in the cytosol. Xanthosine hydrolase (EC 3.2.2.1), encoded by k141_43_30. Rhea 27994, 27995; KEGG R02143; MetaNetX MNXR105245.

Genes: k141_40_47, k141_61_83, k141_26_4, k141_18_28, k141_21_59, k141_28_34, k141_50_64, k141_28_5, k141_43_120, k141_47_46, k141_50_72, k141_47_42, k141_43_60, k141_19_33, k141_19_34, k141_43_100, k141_43_94, k141_45_51, k141_45_114, k141_23_159, k141_40_140, k141_6_3, k141_40_141, k141_19_25, k141_43_30, k141_21_17, k141_40_16, k141_61_99, k141_63_76, k141_63_77, k141_6_2, k141_7_8, k141_47_26, k141_40_52, k141_63_23, k141_21_58, k141_13_14, k141_47_28, k141_47_25, k141_43_196, k141_43_195, k141_28_17, k141_23_17, k141_3_27, k141_30_12